One subsystem of Lactobacillus parabuchneri strain FAM23165 (Tjmoutinho/Lactobacillus), a genome-scale metabolic model of Lentilactobacillus parabuchneri: 4 reactions and 4 genes.
The model file names no subsystems; reactions are grouped by the subsystem or pathway that their identifiers have in BiGG, VMH, KEGG or MetaCyc, so a group may be only a fragment of its pathway.

1. rxn07875, EC 1.2.1.-, 1.2.1.86
   H2O + NAD + Geranial <-> NADH + 2 H+ + Geranic acid  (cytosol)
   Genes: 152331_._21_._peg_._1434

2. rxn07876, EC 1.2.1.-
   H2O + NAD + (R)-(+)-Citronellal <-> NADH + 2 H+ + Citronellate  (cytosol)
   Genes: 152331_._21_._peg_._1434

3. rxn07885, EC 1.2.1.-
   H2O + NAD + (S)-(-)-Citronellal <-> NADH + 2 H+ + Citronellate  (cytosol)
   Genes: 152331_._21_._peg_._1434

4. 3-hydroxy-5-methylhex-4-enoyl-CoA:NAD+ oxidoreductase, EC 1.1.1.35
   NAD + 3-Hydroxy-5-methylhex-4-enoyl-CoA <-> NADH + H+ + 5-Methyl-3-oxo-4-hexenoyl-CoA  (cytosol)
   Genes: 152331_._21_._peg_._1100 or 152331_._21_._peg_._1914 or 152331_._21_._peg_._987

Subsystem: Geraniol degradation